Cysteine Metabolism in Clostridium polynesiense MS1
Subsystem of EMBL GEMs Clostridium polynesiense MS1, a genome-scale metabolic model of Clostridium polynesiense MS1. It holds 10 reactions and 12 genes.
The model file names no subsystems; reactions are grouped by the subsystem or pathway that their identifiers have in BiGG, VMH, KEGG or MetaCyc, so a group may be only a fragment of its pathway.

- Cys-Gly + H2O -> L-Cysteine + Glycine in the cytosol. Alanyl aminopeptidase (cys-gly) (EC 3.4.13.18), encoded by WP_040210506.1 or WP_040210699.1 or WP_040211567.1.
- L-Cysteine -> L-Alanine + Sulfur in the cytosol. Cysteine desulfurase, encoded by WP_040211567.1.
- ATP + GTP + H2O + Sulfate -> Adenosine 5'-phosphosulfate + GDP + Phosphate + Diphosphate in the cytosol. Sulfate adenyltransferase (EC 2.7.7.4), encoded by WP_040210761.1.
- Adenosine 5'-phosphosulfate + ATP -> ADP + H+ + 3'-Phosphoadenylyl sulfate in the cytosol. Adenylyl-sulfate kinase (EC 2.7.1.25), encoded by WP_040211947.1.
- 3'-Phosphoadenylyl sulfate + Reduced thioredoxin -> 2 H+ + Adenosine 3',5'-bisphosphate + Sulfite + Oxidized thioredoxin in the cytosol. Phosphoadenylyl-sulfate reductase (thioredoxin) (EC 1.8.4.8), encoded by WP_040212982.1.
- H2O + Adenosine 3',5'-bisphosphate -> AMP + Phosphate in the cytosol. 3',5'-bisphosphate nucleotidase (EC 3.1.3.7), encoded by WP_040211463.1.
- Glutaredoxin (reduced) + 3'-Phosphoadenylyl sulfate -> Glutaredoxin (oxidized) + 2 H+ + Adenosine 3',5'-bisphosphate + Sulfite in the cytosol. Phosphoadenylyl-sulfate reductase (glutaredoxin) (EC 1.8.4.8), encoded by WP_040209955.1.
- Acetyl-CoA + L-Serine <-> O-Acetyl-L-serine + CoA in the cytosol. Serine O-acetyltransferase (EC 2.3.1.30), encoded by WP_040210319.1.
- O-Acetyl-L-serine + Hydrogen sulfide -> Acetate + L-Cysteine + H+ in the cytosol. Cysteine synthase (EC 2.5.1.65), encoded by WP_040210318.1 or WP_040211530.1.
- O-Acetyl-L-serine + Thiosulfate -> Acetate + S-Sulfo-L-cysteine in the cytosol. O-acetyl-L-serine sulfhydrylase (EC 2.5.1.47), encoded by WP_040211228.1.

Genes: WP_040211947.1, WP_040210506.1, WP_040210699.1, WP_040211567.1, WP_040211463.1, WP_040210318.1, WP_040211530.1, WP_040212982.1, WP_040209955.1, WP_040210761.1, WP_040210319.1, WP_040211228.1